Lysine metabolism in Serratia rubidaea 1122
Subsystem of EMBL GEMs Serratia rubidaea 1122, a genome-scale metabolic model of Serratia rubidaea 1122. It holds 6 reactions and 4 genes.
The model file names no subsystems; reactions are grouped by the subsystem or pathway that their identifiers have in BiGG, VMH, KEGG or MetaCyc, so a group may be only a fragment of its pathway.

- L-Lysine + O2 -> CO2 + H+ + H2O + 5-Aminopentanamide in the cytosol. Lysine oxygenase (EC 1.13.12.2), no gene assigned.
- H2O + 5-Aminopentanamide -> 5-Aminopentanoate + Ammonia in the cytosol. APENTAMAH (EC 3.5.1.30), encoded by WP_061324890.1.
- 2-Oxoglutarate + 5-Aminopentanoate <-> L-Glutamate + 5-Oxopentanoate in the cytosol. 5-aminopentanoate:2-oxoglutarate aminotransferase (EC 2.6.1.48), no gene assigned.
- H2O + Nicotinamide adenine dinucleotide + 5-Oxopentanoate -> 2 H+ + Nicotinamide adenine dinucleotide - reduced + Glutarate in the cytosol. Glutarate-semialdehyde:NAD+ oxidoreductase (EC 1.2.1.20), encoded by cspE [WP_015671279_1] or I6G83_RS04025 [WP_054305952_1].
- ATP + Coenzyme A + Glutarate -> ADP + Phosphate + Glutaryl-CoA in the cytosol. Glutaryl-CoA synthetase (EC 6.2.1.6), encoded by sucD [WP_015671359_1].
- Flavin adenine dinucleotide oxidized + H+ + Glutaryl-CoA -> Crotonoyl-CoA + CO2 + Flavin adenine dinucleotide reduced in the cytosol. Glutaryl-CoA dehydrogenase (citosol) (EC 1.3.99.7), no gene assigned.